One subsystem of SRR9275132.asm1 (Gibbons-Lab/2021_microbiome_course_data), a genome-scale metabolic model of an organism or community that the file does not name: 21 reactions and 27 genes.
The model file names no subsystems; reactions are grouped by the subsystem or pathway that their identifiers have in BiGG, VMH, KEGG or MetaCyc, so a group may be only a fragment of its pathway.

- Agmatine + H2O → N-Carbamoylputrescine + Ammonium in the cytosol. Agmatine deaminase (EC 3.5.3.12), encoded by k141_454_7.
- N-Carbamoylputrescine + 2 H2O + H+ → Bicarbonate + Ammonium + Putrescine in the cytosol. N-carbamoylputrescine amidohydrolase, encoded by k141_454_8 or k141_503_1.
- Allantoin + H2O → Allantoate + H+ in the cytosol. Allantoinase (EC 3.5.2.5), encoded by k141_6_45 or k141_983_3.
- CO2 + 5,10-Methylenetetrahydrofolate + NADH + Ammonium → Glycine + NAD+ + 5,6,7,8-Tetrahydrofolate in the cytosol. Glycine cleavage system, cytosol (EC 1.4.4.2, 1.8.1.4, 2.1.2.10), encoded by k141_606_59.
- CO2 + H2O ⇌ Carbonic acid in the cytosol. Carboxylic acid dissociation, encoded by k141_143_1.
- H+ + NADH + 2 Nitric oxide → H2O + Nitrous oxide + NAD+ in the cytosol. NADH:flavorubredoxin oxidoreductase (EC 1.7.1.14), encoded by k141_847_321 or (k141_554_126 and k141_847_321).
- H+ + Nitrous oxide + NADH → H2O + Nitrogen + NAD+ in the cytosol. Nitrous oxide reductase (nadh) (EC 1.7.99.6), encoded by k141_199_27.
- Nitrate [periplasm] + Ubiquinol-8 [cytosol] → H2O [periplasm] + Nitrite [periplasm] + Ubiquinone-8 [cytosol]. Nitrate reductase (Ubiquinol-8), encoded by k141_197_19 or (k141_197_19 and k141_774_1 and k141_774_2).
- 2 H+ [periplasm] + Nitrite [periplasm] + 3 Ubiquinol-8 [cytosol] → 2 H2O [periplasm] + Ammonium [periplasm] + 3 Ubiquinone-8 [cytosol]. Nitrite Reductase (Ubiquinole-8, periplasm), encoded by (k141_289_2 and k141_401_3 and k141_836_8) or (k141_289_2 and k141_568_5 and k141_836_8).
- 2 H+ [periplasm] + 3 Menaquinol 8 [cytosol] + Nitrite [periplasm] → 2 H2O [periplasm] + 3 Menaquinone 8 [cytosol] + Ammonium [periplasm]. Nitrite Reductase (Menaquinole-8, periplasm), encoded by (k141_289_2 and k141_401_3 and k141_836_8) or (k141_289_2 and k141_568_5 and k141_836_8).
- Menaquinol 8 [cytosol] + Nitrate [periplasm] → H2O [periplasm] + Menaquinone 8 [cytosol] + Nitrite [periplasm]. Nitrate reductase (Menaquinol-8) (periplasm) (EC 1.7.99.4), encoded by k141_197_19.
- NADH + 2 Nitric oxide + 2 O2 → H+ + NAD+ + 2 Nitrate in the cytosol. Nitric oxide dioxygenase (EC 1.14.12.17), encoded by k141_918_1.
- 2 Reduced ferredoxin + 2 H+ + Nitrate → 2 Oxidized ferredoxin + H2O + Nitrite in the cytosol. Ferredoxin-nitrate reductase (EC 1.7.7.2), encoded by k141_376_1.
- 5 H+ + 3 NADPH + Nitrite → 2 H2O + 3 NADP+ + Ammonium in the cytosol. Nitrite Reductase (NADPH) (EC 1.7.1.4), encoded by k141_554_126.
- H+ + NADH + Nitrate → H2O + NAD+ + Nitrite in the cytosol. Nitrate reductase (NADH) (EC 1.7.1.1, 1.7.1.2), encoded by k141_833_2 or k141_957_3.
- 2 Ferrocytochrome C [cytosol] + 4 H+ [cytosol] + Nitrate [cytosol] → 2 Ferricytochrome c [cytosol] + H2O [cytosol] + 2 H+ [periplasm] + Nitrite [cytosol]. Nitrate reductase (Cytochrome c) periplasmic, encoded by (k141_435_1 and k141_435_3 and k141_755_3) or (k141_435_3 and k141_755_1 and k141_755_3).
- NADPH + 2 Nitric oxide + 2 O2 → H+ + NADP+ + 2 Nitrate in the cytosol. Nitric oxide dioxygenase (EC 1.14.12.17), encoded by k141_918_1.
- H2O + O2 + Phenethylamine → Hydrogen peroxide + Ammonium + Phenylacetaldehyde in the periplasm. Phenethylamine oxidase (EC 1.4.3.21, 1.4.3.22, 1.4.3.4, 1.4.3.6), no gene assigned.
- H2O + 2 H+ + (-)-Ureidoglycolate → CO2 + Glyoxylate + 2 Ammonium in the cytosol. Ureidoglycolate hydrolase (EC 3.5.1.116, 3.5.3.19), no gene assigned.
- L-Glutamate + H2O + NAD+ ⇌ 2-Oxoglutarate + 2 H+ + NADH + Ammonia in the cytosol. Glutamate dehydrogenase (NAD) (EC 1.4.1.2, 1.4.1.3, 1.4.1.4), encoded by k141_850_17.
- 2-Oxoglutarate + 2 Reduced ferredoxin + L-Glutamine + 2 H+ → 2 Oxidized ferredoxin + 2 L-Glutamate in the cytosol. L-glutamate ferredoxin oxidoreductase (EC 1.4.7.1), encoded by k141_342_7.

Genes: k141_454_7, k141_6_45, k141_983_3, k141_454_8, k141_503_1, k141_850_17, k141_342_7, k141_606_59, k141_143_1, k141_199_27, k141_376_1, k141_847_321, k141_554_126, k141_833_2, k141_957_3, k141_197_19, k141_774_1, k141_774_2, k141_435_1, k141_435_3, k141_755_3, k141_755_1, k141_918_1, k141_289_2, k141_401_3, k141_836_8, k141_568_5

Subsystem: Nitrogen metabolism